One subsystem of SRR9205911.asm1 (Gibbons-Lab/2021_microbiome_course_data), a genome-scale metabolic model of an organism or community that the file does not name: 13 reactions and 12 genes.
The model file names no subsystems; reactions are grouped by the subsystem or pathway that their identifiers have in BiGG, VMH, KEGG or MetaCyc, so a group may be only a fragment of its pathway.

- (R)-2,3-Dihydroxy-3-methylpentanoate → R 2 Oxo 3 methylpentanoate + H2O in the cytosol. Dihydroxy acid dehydratase  2 3 dihydroxy 3 methylpentanoate, encoded by k141_73_31.
- H2O + L-Isoleucine + NAD+ ⇌ R 2 Oxo 3 methylpentanoate + H+ + NADH + Ammonium in the cytosol. Isoleucine dehydrogenase (EC 1.4.1.20, 1.4.1.9), no gene assigned.
- L-Glutamine + 5-[(5-phospho-1-deoxyribulos-1-ylamino)methylideneamino]-1-(5-phosphoribosyl)imidazole-4-carboxamide → 5-Amino-1-(5-Phospho-D-ribosyl)imidazole-4-carboxamide + D-erythro-1-(Imidazol-4-yl)glycerol 3-phosphate + L-Glutamate + H+ in the cytosol. Imidazole glycerol 3 phosphate synthase (EC 2.4.2.-, 4.1.3.-), encoded by k141_43_34 or (k141_43_32 and k141_43_34).
- D-erythro-1-(Imidazol-4-yl)glycerol 3-phosphate → H2O + 3-(Imidazol-4-yl)-2-oxopropyl phosphate in the cytosol. Imidazoleglycerol phosphate dehydratase (EC 4.2.1.19), encoded by k141_43_31.
- L-Glutamate + 3-(Imidazol-4-yl)-2-oxopropyl phosphate ⇌ 2-Oxoglutarate + L-Histidinol phosphate in the cytosol. Histidinol phosphate transaminase (EC 2.6.1.9), encoded by k141_43_30.
- 2-Oxoglutarate + L Ornithine → L-Glutamate 5-semialdehyde + L-Glutamate in the cytosol. Ornithine transaminase (EC 2.6.1.13), encoded by k141_57_134.
- 4-Imidazolone-5-propanoate + H2O → N-Formimidoyl-L-glutamate in the cytosol. Imidazolonepropionase (EC 3.5.2.7), encoded by k141_49_16.
- Carbamoyl phosphate + L Ornithine ⇌ L-Citrulline + H+ + Phosphate in the cytosol. Ornithine carbamoyltransferase (EC 2.1.3.3), encoded by k141_1_3.
- H2O + 1-(5-Phosphoribosyl)-AMP → 1-(5-Phosphoribosyl)-5-[(5-phosphoribosylamino)methylideneamino]imidazole-4-carboxamide in the cytosol. Phosphoribosyl AMP cyclohydrolase (EC 3.5.4.19), encoded by k141_43_35.
- L-Cysteine + H2O → Hydrogen sulfide + Ammonium + Pyruvate in the cytosol. Tryptophanase  L cysteine (EC 4.4.1.1, 4.4.1.28, 4.4.1.8), encoded by k141_55_125.
- 2-keto-4-methylthiobutyrate + L-Aspartate → L-Methionine + Oxaloacetate in the cytosol. 2 keto 4 methylthiobutyrate transamination, encoded by k141_49_40.
- Hydrogen peroxide + L-Methionine → H2O + L Methionine S oxide in the cytosol. L methionine S oxide reductase  H2O2, encoded by k141_49_17.
- L Methionine S oxide + Reduced thioredoxin → H2O + L-Methionine + Oxidized thioredoxin in the cytosol. L methionine S oxide reductase  trdrd (EC 1.8.4.13, 1.8.4.14), encoded by k141_49_17.

Subsystem: Amino acids and related molecules